A KEGG organism pathway
Organism: Micromonospora sp. FIMYZ51 (Prokaryotes > Bacteria > Actinomycetota > Micromonospora)
Derived from the reference map by orthology, which does not show that the pathway is active here.
Only part of this genome's gene assignments is listed here.

[Reaction sequence 1 (genes listed for only part of it)]
(1) Pyruvate => (S)-2-Acetolactate. (S)-2-Acetolactate + CO2 <=> 2 Pyruvate (R00226, EC 2.2.1.6). Catalysed by acetolactate synthase I/II/III large subunit: QQG74_06980; acetolactate synthase I/III small subunit: ilvN (QQG74_06985).
(2) (S)-2-Acetolactate <=> 3-Hydroxy-3-methyl-2-oxobutanoic acid (R05071, EC 1.1.1.86). Catalysed by ketol-acid reductoisomerase: ilvC (QQG74_06990).
(3) 3-Hydroxy-3-methyl-2-oxobutanoic acid => (R)-2,3-Dihydroxy-3-methylbutanoate. (R)-2,3-Dihydroxy-3-methylbutanoate + NADP+ <=> 3-Hydroxy-3-methyl-2-oxobutanoic acid + NADPH + H+ (R04440, EC 1.1.1.86). Catalysed by ketol-acid reductoisomerase: ilvC.
Alternative to steps 2-3: (S)-2-Acetolactate => (R)-2,3-Dihydroxy-3-methylbutanoate. (R)-2,3-Dihydroxy-3-methylbutanoate + NADP+ <=> (S)-2-Acetolactate + NADPH + H+ (R04439, EC 1.1.1.86). Catalysed by ketol-acid reductoisomerase: ilvC.
(4) (R)-2,3-Dihydroxy-3-methylbutanoate => 3-Methyl-2-oxobutanoic acid. (R)-2,3-Dihydroxy-3-methylbutanoate <=> 3-Methyl-2-oxobutanoic acid + H2O (R04441, EC 4.2.1.9). Catalysed by dihydroxy-acid dehydratase: ilvD (QQG74_05400), ilvD (QQG74_06970).
(5) 3-Methyl-2-oxobutanoic acid <=> L-Valine. Reaction R01214.
(6) New starting compound: 2-Oxobutanoate => (S)-2-Aceto-2-hydroxybutanoate. Pyruvate + 2-Oxobutanoate <=> (S)-2-Aceto-2-hydroxybutanoate + CO2 (R08648, EC 2.2.1.6). Catalysed by acetolactate synthase I/II/III large subunit: QQG74_06980; acetolactate synthase I/III small subunit: ilvN.
(7) (S)-2-Aceto-2-hydroxybutanoate <=> (R)-3-Hydroxy-3-methyl-2-oxopentanoate (R05069, EC 1.1.1.86). Catalysed by ketol-acid reductoisomerase: ilvC.
(8) (R)-3-Hydroxy-3-methyl-2-oxopentanoate => (R)-2,3-Dihydroxy-3-methylpentanoate. (R)-2,3-Dihydroxy-3-methylpentanoate + NADP+ <=> (R)-3-Hydroxy-3-methyl-2-oxopentanoate + NADPH + H+ (R05068, EC 1.1.1.86). Catalysed by ketol-acid reductoisomerase: ilvC.
(9) (R)-2,3-Dihydroxy-3-methylpentanoate => (S)-3-Methyl-2-oxopentanoic acid. (R)-2,3-Dihydroxy-3-methylpentanoate <=> (S)-3-Methyl-2-oxopentanoic acid + H2O (R05070, EC 4.2.1.9). Catalysed by dihydroxy-acid dehydratase: ilvD.
(10) (S)-3-Methyl-2-oxopentanoic acid <=> L-Isoleucine. Reaction R02199.

[Reaction sequence 2 (genes listed for only part of it)]
(1) L-Aspartate => 4-Phospho-L-aspartate. Reaction R00480.
(2) 4-Phospho-L-aspartate => L-Aspartate 4-semialdehyde. L-Aspartate 4-semialdehyde + Orthophosphate + NADP+ <=> 4-Phospho-L-aspartate + NADPH + H+ (R02291, EC 1.2.1.11). Catalysed by aspartate-semialdehyde dehydrogenase: QQG74_30100.
(3) L-Aspartate 4-semialdehyde => (2S,4S)-4-Hydroxy-2,3,4,5-tetrahydrodipicolinate. L-Aspartate 4-semialdehyde + Pyruvate <=> (2S,4S)-4-Hydroxy-2,3,4,5-tetrahydrodipicolinate + H2O (R10147, EC 4.3.3.7). Catalysed by 4-hydroxy-tetrahydrodipicolinate synthase: dapA (QQG74_07870).
(4) (2S,4S)-4-Hydroxy-2,3,4,5-tetrahydrodipicolinate => 2,3,4,5-Tetrahydrodipicolinate. 2,3,4,5-Tetrahydrodipicolinate + NAD+ + H2O <=> (2S,4S)-4-Hydroxy-2,3,4,5-tetrahydrodipicolinate + NADH + H+ (R04198, EC 1.17.1.8). Catalysed by 4-hydroxy-tetrahydrodipicolinate reductase: dapB (QQG74_07840). Alternatively: 2,3,4,5-Tetrahydrodipicolinate + NADP+ + H2O <=> (2S,4S)-4-Hydroxy-2,3,4,5-tetrahydrodipicolinate + NADPH + H+ (R04199, EC 1.17.1.8). Catalysed by 4-hydroxy-tetrahydrodipicolinate reductase: dapB.
(5) 2,3,4,5-Tetrahydrodipicolinate => N-Succinyl-2-L-amino-6-oxoheptanedioate. Succinyl-CoA + 2,3,4,5-Tetrahydrodipicolinate + H2O <=> CoA + N-Succinyl-2-L-amino-6-oxoheptanedioate (R04365, EC 2.3.1.117). Catalysed by 2,3,4,5-tetrahydropyridine-2,6-dicarboxylate N-succinyltransferase: dapD (QQG74_27100).
(6) N-Succinyl-2-L-amino-6-oxoheptanedioate => N-Succinyl-LL-2,6-diaminoheptanedioate. Reaction R04475.
(7) N-Succinyl-LL-2,6-diaminoheptanedioate => LL-2,6-Diaminoheptanedioate. N-Succinyl-LL-2,6-diaminoheptanedioate + H2O <=> Succinate + LL-2,6-Diaminoheptanedioate (R02734, EC 3.5.1.18). Catalysed by succinyl-diaminopimelate desuccinylase: dapE (QQG74_27095).
(8) LL-2,6-Diaminoheptanedioate <=> meso-2,6-Diaminoheptanedioate (R02735, EC 5.1.1.7). Catalysed by diaminopimelate epimerase: dapF (QQG74_08160).
(9) meso-2,6-Diaminoheptanedioate => L-Lysine. Reaction R00451.

[Reaction sequence 3 (genes listed for only part of it)]
(1) 5-Phospho-alpha-D-ribose 1-diphosphate => 1-(5-Phospho-D-ribosyl)-ATP. 1-(5-Phospho-D-ribosyl)-ATP + Diphosphate <=> ATP + 5-Phospho-alpha-D-ribose 1-diphosphate (R01071, EC 2.4.2.17). Catalysed by ATP phosphoribosyltransferase: hisG (QQG74_12180).
(2) 1-(5-Phospho-D-ribosyl)-ATP => Phosphoribosyl-AMP. Reaction R04035.
(3) Phosphoribosyl-AMP => 5-(5-Phospho-D-ribosylaminoformimino)-1-(5-phosphoribosyl)-imidazole-4-carboxamide. Phosphoribosyl-AMP + H2O <=> 5-(5-Phospho-D-ribosylaminoformimino)-1-(5-phosphoribosyl)-imidazole-4-carboxamide (R04037, EC 3.5.4.19). Catalysed by phosphoribosyl-AMP cyclohydrolase: hisI (QQG74_23250).
(4) 5-(5-Phospho-D-ribosylaminoformimino)-1-(5-phosphoribosyl)-imidazole-4-carboxamide <=> N-(5'-Phospho-D-1'-ribulosylformimino)-5-amino-1-(5''-phospho-D-ribosyl)-4-imidazolecarboxamide (R04640, EC 5.3.1.16). Catalysed by phosphoribosyl isomerase A: priA (QQG74_23330).
(5) N-(5'-Phospho-D-1'-ribulosylformimino)-5-amino-1-(5''-phospho-D-ribosyl)-4-imidazolecarboxamide => D-erythro-1-(Imidazol-4-yl)glycerol 3-phosphate. N-(5'-Phospho-D-1'-ribulosylformimino)-5-amino-1-(5''-phospho-D-ribosyl)-4-imidazolecarboxamide + L-Glutamine <=> D-erythro-1-(Imidazol-4-yl)glycerol 3-phosphate + 1-(5'-Phosphoribosyl)-5-amino-4-imidazolecarboxamide + L-Glutamate (R04558, EC 4.3.2.10). Catalysed by imidazole glycerol-phosphate synthase subunit HisF: hisF (QQG74_23325); imidazole glycerol-phosphate synthase subunit HisH: hisH (QQG74_23340).
(6) D-erythro-1-(Imidazol-4-yl)glycerol 3-phosphate => 3-(Imidazol-4-yl)-2-oxopropyl phosphate. D-erythro-1-(Imidazol-4-yl)glycerol 3-phosphate <=> 3-(Imidazol-4-yl)-2-oxopropyl phosphate + H2O (R03457, EC 4.2.1.19). Catalysed by imidazoleglycerol-phosphate dehydratase: hisB (QQG74_23350).
(7) 3-(Imidazol-4-yl)-2-oxopropyl phosphate => L-Histidinol phosphate. Reaction R03243.
(8) L-Histidinol phosphate => L-Histidinol. L-Histidinol phosphate + H2O <=> L-Histidinol + Orthophosphate (R03013, EC 3.1.3.15). Catalysed by histidinol-phosphatase: hisN (QQG74_26890).
(9) L-Histidinol => L-Histidinal. L-Histidinol + NAD+ <=> L-Histidinal + NADH + H+ (R03012, EC 1.1.1.23). Catalysed by histidinol dehydrogenase: hisD (QQG74_23360).
(10) L-Histidinal => L-Histidine. L-Histidinal + H2O + NAD+ <=> L-Histidine + NADH + H+ (R01163, EC 1.1.1.23). Catalysed by histidinol dehydrogenase: hisD.

[Reaction sequence 4 (genes listed for only part of it)]
(1) L-Glutamate => N-Acetyl-L-glutamate. Acetyl-CoA + L-Glutamate <=> CoA + N-Acetyl-L-glutamate (R00259, EC 2.3.1.1). Catalysed by glutamate N-acetyltransferase / amino-acid N-acetyltransferase: argJ (QQG74_02370), argJ (QQG74_12235).
(2) N-Acetyl-L-glutamate => N-Acetyl-L-glutamate 5-phosphate. ATP + N-Acetyl-L-glutamate <=> ADP + N-Acetyl-L-glutamate 5-phosphate (R02649, EC 2.7.2.8). Catalysed by acetylglutamate kinase: argB (QQG74_12240).
(3) N-Acetyl-L-glutamate 5-phosphate => N-Acetyl-L-glutamate 5-semialdehyde. N-Acetyl-L-glutamate 5-semialdehyde + Orthophosphate + NADP+ <=> N-Acetyl-L-glutamate 5-phosphate + NADPH + H+ (R03443, EC 1.2.1.38). Catalysed by N-acetyl-gamma-glutamyl-phosphate reductase: argC (QQG74_12230).
(4) N-Acetyl-L-glutamate 5-semialdehyde => N-Acetylornithine. Reaction R02283.
(5) N-Acetylornithine => L-Ornithine. N-Acetylornithine + L-Glutamate <=> L-Ornithine + N-Acetyl-L-glutamate (R02282, EC 2.3.1.35). Catalysed by glutamate N-acetyltransferase / amino-acid N-acetyltransferase: argJ.

[Reaction sequence 5 (genes listed for only part of it)]
(1) Glycerone phosphate <=> D-Glyceraldehyde 3-phosphate. D-Glyceraldehyde 3-phosphate <=> Glycerone phosphate (R01015, EC 5.3.1.1). Catalysed by triosephosphate isomerase (TIM): tpiA (QQG74_22800).
(2) D-Glyceraldehyde 3-phosphate <=> 3-Phospho-D-glyceroyl phosphate. D-Glyceraldehyde 3-phosphate + Orthophosphate + NAD+ <=> 3-Phospho-D-glyceroyl phosphate + NADH + H+ (R01061, EC 1.2.1.12). Catalysed by glyceraldehyde 3-phosphate dehydrogenase (phosphorylating): gap (QQG74_22810).
(3) 3-Phospho-D-glyceroyl phosphate <=> 3-Phospho-D-glycerate. Reaction R01512.
(4) 3-Phospho-D-glycerate <=> 2-Phospho-D-glycerate. Reaction R01518.
(5) 2-Phospho-D-glycerate <=> Phosphoenolpyruvate. 2-Phospho-D-glycerate <=> Phosphoenolpyruvate + H2O (R00658, EC 4.2.1.11). Catalysed by enolase 1/2/3: eno (QQG74_02485), eno (QQG74_04655).
(6) Phosphoenolpyruvate => Pyruvate. ATP + Pyruvate <=> ADP + Phosphoenolpyruvate (R00200, EC 2.7.1.40). Catalysed by pyruvate kinase: pyk (QQG74_23140).

[Reaction sequence 6 (genes listed for only part of it)]
(1) D-Fructose 6-phosphate + D-Glyceraldehyde 3-phosphate <=> D-Erythrose 4-phosphate + D-Xylulose 5-phosphate. Reaction R01067.
(2) D-Erythrose 4-phosphate + D-Fructose 6-phosphate <=> Sedoheptulose 7-phosphate + D-Glyceraldehyde 3-phosphate. Sedoheptulose 7-phosphate + D-Glyceraldehyde 3-phosphate <=> D-Erythrose 4-phosphate + D-Fructose 6-phosphate (R08575, EC 2.2.1.2). Catalysed by transaldolase: tal (QQG74_22675).
(3) Sedoheptulose 7-phosphate + D-Glyceraldehyde 3-phosphate <=> D-Ribose 5-phosphate + D-Xylulose 5-phosphate. Reaction R01641.
(4) D-Xylulose 5-phosphate <=> D-Ribulose 5-phosphate. D-Ribulose 5-phosphate <=> D-Xylulose 5-phosphate (R01529, EC 5.1.3.1). Catalysed by ribulose-phosphate 3-epimerase: rpe (QQG74_12110).
(5) D-Ribulose 5-phosphate <=> D-Ribose 5-phosphate. D-Ribose 5-phosphate <=> D-Ribulose 5-phosphate (R01056, EC 5.3.1.6). Catalysed by ribose 5-phosphate isomerase B: QQG74_25530.

[Reaction sequence 7]
(1) Carbamoyl phosphate + L-Ornithine => L-Citrulline. Carbamoyl phosphate + L-Ornithine <=> Orthophosphate + L-Citrulline (R01398, EC 2.1.3.3). Catalysed by ornithine carbamoyltransferase: QQG74_20225.
(2) L-Citrulline + L-Aspartate => N-(L-Arginino)succinate. ATP + L-Citrulline + L-Aspartate <=> AMP + Diphosphate + N-(L-Arginino)succinate (R01954, EC 6.3.4.5). Catalysed by argininosuccinate synthase: argG (QQG74_18385).
(3) N-(L-Arginino)succinate => L-Arginine + Fumarate. N-(L-Arginino)succinate <=> Fumarate + L-Arginine (R01086, EC 4.3.2.1). Catalysed by argininosuccinate lyase: argH (QQG74_12260).

[Reaction sequence 8 (genes listed for only part of it)]
(1) L-Glutamate => L-Glutamyl 5-phosphate. ATP + L-Glutamate <=> ADP + L-Glutamyl 5-phosphate (R00239, EC 2.7.2.11). Catalysed by glutamate 5-kinase: proB (QQG74_28440).
(2) L-Glutamyl 5-phosphate => L-Glutamate 5-semialdehyde. Reaction R03313.
(3) L-Glutamate 5-semialdehyde => (S)-1-Pyrroline-5-carboxylate. L-Glutamate 5-semialdehyde <=> (S)-1-Pyrroline-5-carboxylate + H2O (R03314). Non-enzymatic.
(4) (S)-1-Pyrroline-5-carboxylate => L-Proline. L-Proline + NADP+ <=> (S)-1-Pyrroline-5-carboxylate + NADPH + H+ (R01251, EC 1.5.1.2). Catalysed by pyrroline-5-carboxylate reductase: proC (QQG74_23765).

[Reaction sequence 9 (genes listed for only part of it)]
(1) L-Aspartate => 4-Phospho-L-aspartate. Reaction R00480.
(2) 4-Phospho-L-aspartate => L-Aspartate 4-semialdehyde. Reaction R02291 (QQG74_30100), as in step 2 of reaction sequence 2.
(3) L-Aspartate 4-semialdehyde => L-Homoserine. Reaction R01773 or R01775.
(4) L-Homoserine => O-Succinyl-L-homoserine. Reaction R01777.
(5) O-Succinyl-L-homoserine => L-Cystathionine. O-Succinyl-L-homoserine + L-Cysteine <=> L-Cystathionine + Succinate (R03260, EC 2.5.1.48). Catalysed by cystathionine gamma-synthase: QQG74_04815.
(6) From the product of step 3: L-Homoserine => O-Phospho-L-homoserine. ATP + L-Homoserine <=> ADP + O-Phospho-L-homoserine (R01771, EC 2.7.1.39). Catalysed by homoserine kinase: thrB (QQG74_26360).
(7) O-Phospho-L-homoserine => L-Cystathionine. Reaction R13363.
(8) L-Cystathionine => L-Homocysteine. L-Cystathionine + H2O <=> L-Homocysteine + Ammonia + Pyruvate (R01286, EC 4.4.1.13). Catalysed by cysteine-S-conjugate beta-lyase: QQG74_20070.
(9) L-Homocysteine => L-Methionine. 5-Methyltetrahydrofolate + L-Homocysteine <=> Tetrahydrofolate + L-Methionine (R00946, EC 2.1.1.13). Catalysed by 5-methyltetrahydrofolate--homocysteine methyltransferase: metH (QQG74_18040). Alternatively: 5-Methyltetrahydropteroyltri-L-glutamate + L-Homocysteine <=> Tetrahydropteroyltri-L-glutamate + L-Methionine (R04405, EC 2.1.1.14). Catalysed by 5-methyltetrahydropteroyltriglutamate--homocysteine methyltransferase: metE (QQG74_14120).

[Reaction sequence 10 (genes listed for only part of it)]
(1) 3-Phospho-D-glycerate <=> 3-Phosphonooxypyruvate. 3-Phospho-D-glycerate + NAD+ <=> 3-Phosphonooxypyruvate + NADH + H+ (R01513, EC 1.1.1.95). Catalysed by D-3-phosphoglycerate dehydrogenase / 2-oxoglutarate reductase: serA (QQG74_06995).
(2) 3-Phosphonooxypyruvate <=> O-Phospho-L-serine. O-Phospho-L-serine + 2-Oxoglutarate <=> 3-Phosphonooxypyruvate + L-Glutamate (R04173, EC 2.6.1.52). Catalysed by phosphoserine aminotransferase: serC (QQG74_02595).
(3) O-Phospho-L-serine => L-Serine. Reaction R00582.

[Further reactions]
2-Dehydro-3-deoxy-D-arabino-heptonate 7-phosphate => 3-Dehydroquinate. 2-Dehydro-3-deoxy-D-arabino-heptonate 7-phosphate <=> 3-Dehydroquinate + Orthophosphate (R03083, EC 4.2.3.4). Catalysed by 3-dehydroquinate synthase: aroB (QQG74_11985).
3-Dehydroquinate => 3-Dehydroshikimate. 3-Dehydroquinate <=> 3-Dehydroshikimate + H2O (R03084, EC 4.2.1.10). Catalysed by 3-dehydroquinate dehydratase II: aroQ (QQG74_11990).
Shikimate 3-phosphate => 5-O-(1-Carboxyvinyl)-3-phosphoshikimate. Phosphoenolpyruvate + Shikimate 3-phosphate <=> Orthophosphate + 5-O-(1-Carboxyvinyl)-3-phosphoshikimate (R03460, EC 2.5.1.19). Catalysed by 3-phosphoshikimate 1-carboxyvinyltransferase: aroA (QQG74_26880).
5-O-(1-Carboxyvinyl)-3-phosphoshikimate => Chorismate. 5-O-(1-Carboxyvinyl)-3-phosphoshikimate <=> Chorismate + Orthophosphate (R01714, EC 4.2.3.5). Catalysed by chorismate synthase: aroC (QQG74_11965).
L-Threonine => 2-Oxobutanoate. L-Threonine <=> 2-Oxobutanoate + Ammonia (R00996, EC 4.3.1.19). Catalysed by threonine dehydratase: ilvA (QQG74_04825).
L-Methionine => S-Adenosyl-L-methionine. Orthophosphate + Diphosphate + S-Adenosyl-L-methionine <=> ATP + L-Methionine + H2O (R00177, EC 2.5.1.6). Catalysed by S-adenosylmethionine synthetase: metK (QQG74_05410), metK (QQG74_12070).
N-(5-Phospho-D-ribosyl)anthranilate <=> 1-(2-Carboxyphenylamino)-1-deoxy-D-ribulose 5-phosphate (R03509, EC 5.3.1.24). Catalysed by phosphoribosyl isomerase A: priA.
Indoleglycerol phosphate => L-Tryptophan. L-Serine + Indoleglycerol phosphate <=> L-Tryptophan + D-Glyceraldehyde 3-phosphate + H2O (R02722, EC 4.2.1.20). Catalysed by tryptophan synthase alpha chain: trpA (QQG74_22750).
O-Phospho-L-homoserine => L-Threonine. O-Phospho-L-homoserine + H2O <=> L-Threonine + Orthophosphate (R01466, EC 4.2.3.1). Catalysed by threonine synthase: QQG74_06025.
D-Fructose 1,6-bisphosphate <=> D-Glyceraldehyde 3-phosphate. D-Fructose 1,6-bisphosphate <=> Glycerone phosphate + D-Glyceraldehyde 3-phosphate (R01068, EC 4.1.2.13). Catalysed by fructose-bisphosphate aldolase, class II: fbaA (QQG74_00750).
(R)-2-Methylmalate => 2-Methylmaleate. (R)-2-Methylmalate <=> 2-Methylmaleate + H2O (R03896, EC 4.2.1.35). Catalysed by 3-isopropylmalate/(R)-2-methylmalate dehydratase large subunit: leuC (QQG74_07110); 3-isopropylmalate/(R)-2-methylmalate dehydratase small subunit: leuD (QQG74_07115).
2-Methylmaleate => D-erythro-3-Methylmalate. 2-Methylmaleate + H2O <=> D-erythro-3-Methylmalate (R03898, EC 4.2.1.35). Catalysed by 3-isopropylmalate/(R)-2-methylmalate dehydratase large subunit: leuC; 3-isopropylmalate/(R)-2-methylmalate dehydratase small subunit: leuD.
Prephenate => Phenylpyruvate. Prephenate <=> Phenylpyruvate + H2O + CO2 (R01373, EC 4.2.1.51). Catalysed by prephenate dehydratase: pheA (QQG74_31190).
L-Arogenate => L-Phenylalanine. L-Arogenate <=> L-Phenylalanine + H2O + CO2 (R00691, EC 4.2.1.51). Catalysed by prephenate dehydratase: pheA.
O-Acetyl-L-serine + Hydrogen sulfide => L-Cysteine. O-Acetyl-L-serine + Hydrogen sulfide <=> L-Cysteine + Acetate (R00897, EC 2.5.1.47). Catalysed by cysteine synthase: QQG74_01640.
3-Methyl-2-oxobutanoic acid => alpha-Isopropylmalate. alpha-Isopropylmalate + CoA <=> Acetyl-CoA + 3-Methyl-2-oxobutanoic acid + H2O (R01213, EC 2.3.3.13). Catalysed by 2-isopropylmalate synthase: cimA (QQG74_07030), leuA (QQG74_30120).
alpha-Isopropylmalate => (2R,3S)-3-Isopropylmalate. (2R,3S)-3-Isopropylmalate <=> alpha-Isopropylmalate (R10170, EC 4.2.1.33). Catalysed by 3-isopropylmalate/(R)-2-methylmalate dehydratase large subunit: leuC; 3-isopropylmalate/(R)-2-methylmalate dehydratase small subunit: leuD.
L-Glutamine => L-Glutamate. 2 L-Glutamate + NADP+ <=> L-Glutamine + 2-Oxoglutarate + NADPH + H+ (R00114, EC 1.4.1.13). Catalysed by glutamate synthase (NADPH) large chain: gltB (QQG74_23200).
L-Serine => Pyruvate. L-Serine <=> Pyruvate + Ammonia (R00220, EC 4.3.1.19). Catalysed by threonine dehydratase: ilvA.
(S)-1-Pyrroline-5-carboxylate => L-Proline. L-Proline + NAD+ <=> (S)-1-Pyrroline-5-carboxylate + NADH + H+ (R01248, EC 1.5.1.2). Catalysed by pyrroline-5-carboxylate reductase: proC.
O-Phospho-L-serine => L-Cysteine. O-Phospho-L-serine + Hydrogen sulfide <=> L-Cysteine + Orthophosphate (R07274, EC 2.5.1.47). Catalysed by cysteine synthase: QQG74_01640.
L-Histidinol => L-Histidine. L-Histidinol + 2 NAD+ + H2O <=> L-Histidine + 2 NADH + 2 H+ (R01158, EC 1.1.1.23). Catalysed by histidinol dehydrogenase: hisD.

This pathway is Biosynthesis of amino acids - Micromonospora sp. FIMYZ51.
KEGG pathway micf01230
Class: Pathway map

[Modules complete in this genome]
Valine/isoleucine biosynthesis, pyruvate => valine / 2-oxobutanoate => isoleucine (M00019)
Histidine biosynthesis, PRPP => histidine (M00026)
Ornithine biosynthesis, glutamate => ornithine (M00028)
Glycolysis, core module involving three-carbon compounds (M00002)
Pentose phosphate pathway, non-oxidative phase, fructose-6P => ribose-5P (M00007)
Proline biosynthesis, glutamate => proline (M00015)
Lysine biosynthesis, succinyl-DAP pathway, aspartate => lysine (M00016)
Isoleucine biosynthesis, threonine => 2-oxobutanoate => isoleucine (M00570)
Leucine biosynthesis, 2-oxoisovalerate => 2-oxoisocaproate (M00432)
Arginine biosynthesis, ornithine => arginine (M00844)
